A KEGG organism pathway
Organism: Streptococcus salivarius HSISS4 (Prokaryotes > Bacteria > Bacilli > Streptococcus)
Derived from the reference map by orthology, which does not show that the pathway is active here.

[Reaction sequence 1 (genes listed for only part of it)]
(1) L-Aspartate => 4-Phospho-L-aspartate. ATP + L-Aspartate <=> ADP + 4-Phospho-L-aspartate (R00480, EC 2.7.2.4). Catalysed by aspartate kinase: lysC (HSISS4_00304).
(2) 4-Phospho-L-aspartate => L-Aspartate 4-semialdehyde. L-Aspartate 4-semialdehyde + Orthophosphate + NADP+ <=> 4-Phospho-L-aspartate + NADPH + H+ (R02291, EC 1.2.1.11). Catalysed by aspartate-semialdehyde dehydrogenase: asd (HSISS4_01153).
(3) L-Aspartate 4-semialdehyde <=> L-Homoserine. L-Homoserine + NAD+ <=> L-Aspartate 4-semialdehyde + NADH + H+ (R01773, EC 1.1.1.3). Catalysed by homoserine dehydrogenase: hom (HSISS4_00389). Alternatively: L-Homoserine + NADP+ <=> L-Aspartate 4-semialdehyde + NADPH + H+ (R01775, EC 1.1.1.3). Catalysed by homoserine dehydrogenase: hom.
(4) L-Homoserine <=> O-Succinyl-L-homoserine. Succinyl-CoA + L-Homoserine <=> CoA + O-Succinyl-L-homoserine (R01777, EC 2.3.1.46). Catalysed by homoserine O-succinyltransferase/O-acetyltransferase: metA (HSISS4_00767).
(5) O-Succinyl-L-homoserine => L-Cystathionine. O-Succinyl-L-homoserine + L-Cysteine <=> L-Cystathionine + Succinate (R03260, EC 2.5.1.48). Catalysed by cystathionine gamma-synthase: metB1 (HSISS4_00279).
(6) From the product of step 3: L-Homoserine => O-Phospho-L-homoserine. ATP + L-Homoserine <=> ADP + O-Phospho-L-homoserine (R01771, EC 2.7.1.39). Catalysed by homoserine kinase: thrB (HSISS4_00390).
(7) O-Phospho-L-homoserine => L-Cystathionine. Reaction R13363. No gene is listed for this step.
(8) L-Cystathionine => L-Homocysteine. L-Cystathionine + H2O <=> L-Homocysteine + Ammonia + Pyruvate (R01286, EC 4.4.1.13). Catalysed by cysteine-S-conjugate beta-lyase: HSISS4_00280.
(9) L-Homocysteine => L-Methionine. 5-Methyltetrahydropteroyltri-L-glutamate + L-Homocysteine <=> Tetrahydropteroyltri-L-glutamate + L-Methionine (R04405, EC 2.1.1.14). Catalysed by 5-methyltetrahydropteroyltriglutamate--homocysteine methyltransferase: metE (HSISS4_01104).

[Reaction sequence 2]
(1) L-Serine <=> O-Acetyl-L-serine. L-Serine + Acetyl-CoA <=> O-Acetyl-L-serine + CoA (R00586, EC 2.3.1.30). Catalysed by serine O-acetyltransferase: cysE1 (HSISS4_00066).
(2) O-Acetyl-L-serine + Hydrogen sulfide => L-Cysteine. O-Acetyl-L-serine + Hydrogen sulfide <=> L-Cysteine + Acetate (R00897, EC 2.5.1.47). Catalysed by cysteine synthase: cysM1 (HSISS4_00293).

[Reaction sequence 3 (genes listed for only part of it)]
(1) L-Methionine => S-Adenosyl-L-methionine. Orthophosphate + Diphosphate + S-Adenosyl-L-methionine <=> ATP + L-Methionine + H2O (R00177, EC 2.5.1.6). Catalysed by S-adenosylmethionine synthetase: metK (HSISS4_00812).
(2) S-Adenosyl-L-methionine => S-Adenosyl-L-homocysteine. Reaction R10404. No gene is listed for this step.
(3) S-Adenosyl-L-homocysteine => S-Ribosyl-L-homocysteine. S-Adenosyl-L-homocysteine + H2O <=> S-Ribosyl-L-homocysteine + Adenine (R00194, EC 3.2.2.9). Catalysed by adenosylhomocysteine nucleosidase: pfs (HSISS4_00484).
(4) S-Ribosyl-L-homocysteine => L-Homocysteine. S-Ribosyl-L-homocysteine <=> (S)-4,5-Dihydroxypentane-2,3-dione + L-Homocysteine (R01291, EC 4.4.1.21). Catalysed by S-ribosylhomocysteine lyase: luxS (HSISS4_00320).
(5) L-Homocysteine => L-Cystathionine. Reaction R10305. No gene is listed for this step.
(6) L-Cystathionine <=> L-Cysteine. Reaction R01001. No gene is listed for this step.

[Further reactions]
- 5'-Methylthioadenosine => 5-Methylthio-D-ribose. 5'-Methylthioadenosine + H2O <=> Adenine + 5-Methylthio-D-ribose (R01401, EC 3.2.2.9). Catalysed by adenosylhomocysteine nucleosidase: pfs.
- 4-Methylthio-2-oxobutanoic acid <=> L-Methionine. L-Glutamine + 4-Methylthio-2-oxobutanoic acid <=> 2-Oxoglutaramate + L-Methionine (R12507, EC 2.6.1.117). Catalysed by L-glutamine---4-(methylsulfanyl)-2-oxobutanoate aminotransferase: aspC3 (HSISS4_00383).
- Methanethiol => L-Methionine. O-Acetyl-L-homoserine + Methanethiol <=> L-Methionine + Acetate (R00651, EC 2.5.1.49). Catalysed by O-acetylhomoserine (thiol)-lyase: cysD (HSISS4_00951).
- L-Homocysteine => L-Methionine. S-Methyl-L-methionine + L-Homocysteine <=> 2 L-Methionine (R11063, EC 2.1.1.10). Catalysed by homocysteine S-methyltransferase: mmuM (HSISS4_00504).
- L-Homoserine => O-Acetyl-L-homoserine. Acetyl-CoA + L-Homoserine <=> CoA + O-Acetyl-L-homoserine (R01776, EC 2.3.1.31). Catalysed by homoserine O-succinyltransferase/O-acetyltransferase: metA.
- O-Acetyl-L-homoserine => L-Homocysteine. O-Acetyl-L-homoserine + Hydrogen sulfide <=> L-Homocysteine + Acetate (R01287, EC 2.5.1.49). Catalysed by O-acetylhomoserine (thiol)-lyase: cysD.
- O-Acetyl-L-homoserine => L-Homocysteine. O-Acetyl-L-homoserine + Thiosulfate + Thioredoxin + H+ <=> L-Homocysteine + Sulfite + Thioredoxin disulfide + Acetate (R02026). Catalysed by cystathionine gamma-synthase: metB1; O-acetylhomoserine (thiol)-lyase: cysD.
- O-Acetyl-L-homoserine => L-Cystathionine. O-Acetyl-L-homoserine + L-Cysteine <=> L-Cystathionine + Acetate (R03217, EC 2.5.1.48). Catalysed by cystathionine gamma-synthase: metB1.
- O-Succinyl-L-homoserine => 2-Oxobutanoate. O-Succinyl-L-homoserine + H2O <=> 2-Oxobutanoate + Succinate + Ammonia (R00999, EC 2.5.1.48). Catalysed by cystathionine gamma-synthase: metB1.
- 2-Oxobutanoate <=> (S)-2-Aminobutanoate. (S)-2-Aminobutanoate + 2-Oxoglutarate <=> 2-Oxobutanoate + L-Glutamate (R10991, EC 2.6.1.42). Catalysed by branched-chain amino acid aminotransferase: bcaT (HSISS4_00512).
- (S)-2-Aminobutanoate => gamma-L-Glutamyl-L-2-aminobutyrate. ATP + L-Glutamate + (S)-2-Aminobutanoate <=> ADP + Orthophosphate + gamma-L-Glutamyl-L-2-aminobutyrate (R10993, EC 6.3.2.2). Catalysed by glutamate---cysteine ligase: HSISS4_01330.
- O-Succinyl-L-homoserine => L-Homocysteine. O-Succinyl-L-homoserine + Hydrogen sulfide <=> L-Homocysteine + Succinate (R01288, EC 2.5.1.48). Catalysed by cystathionine gamma-synthase: metB1.
- L-Cysteine <=> Pyruvate. L-Cysteine + H2O <=> Hydrogen sulfide + Pyruvate + Ammonia (R00782, EC 4.4.1.13). Catalysed by cysteine-S-conjugate beta-lyase: HSISS4_00280.
- Mercaptopyruvate => 3-Mercaptolactate. 3-Mercaptolactate + NAD+ <=> Mercaptopyruvate + NADH + H+ (R03104, EC 1.1.1.27). Catalysed by L-lactate dehydrogenase: hdhL (HSISS4_00561), ldh (HSISS4_01135).
- L-Cystine => Thiocysteine. L-Cystine + H2O <=> Pyruvate + Ammonia + Thiocysteine (R02408, EC 4.4.1.13). Catalysed by cysteine-S-conjugate beta-lyase: HSISS4_00280.
- L-Serine => Dehydroalanine. L-Serine <=> Dehydroalanine + H2O (R00590, EC 4.3.1.17). Catalysed by L-serine dehydratase: sdaB (HSISS4_01161), sdaA (HSISS4_01162).
- O-Phospho-L-serine <=> 3-Phosphonooxypyruvate. O-Phospho-L-serine + 2-Oxoglutarate <=> 3-Phosphonooxypyruvate + L-Glutamate (R04173, EC 2.6.1.52). Catalysed by phosphoserine aminotransferase: serC (HSISS4_01427).
- 3-Phosphonooxypyruvate <=> 3-Phospho-D-glycerate. 3-Phospho-D-glycerate + NAD+ <=> 3-Phosphonooxypyruvate + NADH + H+ (R01513, EC 1.1.1.95). Catalysed by D-3-phosphoglycerate dehydrogenase / 2-oxoglutarate reductase: serA (HSISS4_01425).
- O-Phospho-L-serine => L-Cysteine. O-Phospho-L-serine + Hydrogen sulfide <=> L-Cysteine + Orthophosphate (R07274, EC 2.5.1.47). Catalysed by cysteine synthase: cysM1.
- L-Methionine S-oxide => L-Methionine. L-Methionine + Thioredoxin disulfide + H2O <=> L-Methionine S-oxide + Thioredoxin (R02025, EC 1.8.4.14). Catalysed by L-methionine (R)-S-oxide reductase: HSISS4_00808.

The pathway described above: Cysteine and methionine metabolism - Streptococcus salivarius HSISS4
KEGG pathway ssah00270
Class: Metabolism > Amino acid metabolism

[Modules complete in this genome]
- Cysteine biosynthesis, serine => cysteine (M00021)
- Methionine biosynthesis, aspartate => homoserine => methionine (M00017)
